One subsystem of Yersinia pestis CO92 SEED model (ModelSEED/ProjectNotebooks), a genome-scale metabolic model of Yersinia pestis CO92: 3 reactions and 6 genes.

reaction | equation | compartment | EC | gene rule | PMID
3-Phospho-D-glycerate:NAD+ 2-oxidoreductase | NAD + 3-Phosphoglycerate <=> NADH + H+ + 3-Phosphonooxypyruvate | cytosol | 1.1.1.95 | peg.1048 or peg.1400 or peg.2583 | -
3-Phosphoserine:2-oxoglutarate aminotransferase | 2-Oxoglutarate + phosphoserine <=> L-Glutamate + 3-Phosphonooxypyruvate | cytosol | 2.6.1.52 | peg.1498 | -
L-O-Phosphoserine phosphohydrolase | H2O + phosphoserine => Phosphate + L-Serine + H+ | cytosol | 3.1.3.3 | peg.1426 or peg.602 | -

Genes: peg.1048, peg.1400, peg.2583, peg.1498, peg.1426, peg.602

Subsystem: Serine Biosynthesis